# Cardiolipin Biosynthesis CL(20:2(11Z,14Z)/20:2(11Z,14Z)/18:4(6Z,9Z,12Z,15Z)/20:2(11Z,14Z)) (SMP0329673)

Organism: Mus musculus
Category: Metabolite Pathway / Metabolic

## Description
Cardiolipin (CL) is an important component of the inner mitochondrial membrane where it constitutes about 20% of the total lipid composition. It is essential for the optimal function of numerous enzymes that are involved in mitochondrial energy metabolism (Wikipedia). Cardiolipin biosynthesis occurs mainly in the mitochondria, but there also exists an alternative synthesis route for CDP-diacylglycerol that takes place in the endoplasmic reticulum. This second route may supplement this pathway. All membrane-localized enzymes are coloured dark green in the image. First, dihydroxyacetone phosphate (or glycerone phosphate) from glycolysis is used by the cytosolic enzyme glycerol-3-phosphate dehydrogenase [NAD(+)] to synthesize sn-glycerol 3-phosphate. Second, the mitochondrial outer membrane enzyme glycerol-3-phosphate acyltransferase esterifies an acyl-group to the sn-1 position of sn-glycerol 3-phosphate to form 1-acyl-sn-glycerol 3-phosphate (lysophosphatidic acid or LPA). Third, the enzyme 1-acyl-sn-glycerol-3-phosphate acyltransferase converts LPA into phosphatidic acid (PA or 1,2-diacyl-sn-glycerol 3-phosphate) by esterifying an acyl-group to the sn-2 position of the glycerol backbone. PA is then transferred to the inner mitochondrial membrane to continue cardiolipin synthesis. Fourth, magnesium-dependent phosphatidate cytidylyltransferase catalyzes the conversion of PA into CDP-diacylglycerol. Fifth, CDP-diacylglycerol--glycerol-3-phosphate 3-phosphatidyltransferase synthesizes phosphatidylglycerophosphate (PGP). Sixth, phosphatidylglycerophosphatase and protein-tyrosine phosphatase dephosphorylates PGP to form phosphatidylglycerol (PG). Last, cardiolipin synthase catalyzes the synthesis of cardiolipin by transferring a phosphatidyl group from a second CDP-diacylglycerol to PG. It requires a divalent metal cation cofactor.

## References
PMID 3027100, PMID 3755721, PMID 3015943, PMID 1721057, PMID 16682971, PMID 16141072